A KEGG organism pathway
Organism: Andreesenella acetica (Prokaryotes > Bacteria > Clostridia > Andreesenella) (part 1 of 2)
Genes are placed on KEGG's reference pathway by orthology. The organism may not use every step.

[Reaction sequence 1]
Step 1: D-Fructose 6-phosphate + D-Glyceraldehyde 3-phosphate <=> D-Erythrose 4-phosphate + D-Xylulose 5-phosphate (R01067, EC 2.2.1.1). Catalysed by transketolase: CACET_c33110, CACET_c33120.
Step 2: D-Erythrose 4-phosphate + D-Fructose 6-phosphate <=> Sedoheptulose 7-phosphate + D-Glyceraldehyde 3-phosphate. Sedoheptulose 7-phosphate + D-Glyceraldehyde 3-phosphate <=> D-Erythrose 4-phosphate + D-Fructose 6-phosphate (R08575, EC 2.2.1.2). Catalysed by transaldolase: CACET_c01890.
Step 3: Sedoheptulose 7-phosphate + D-Glyceraldehyde 3-phosphate <=> D-Ribose 5-phosphate + D-Xylulose 5-phosphate (R01641, EC 2.2.1.1). Catalysed by transketolase: CACET_c33110, CACET_c33120.
Step 4: D-Xylulose 5-phosphate <=> D-Ribulose 5-phosphate. D-Ribulose 5-phosphate <=> D-Xylulose 5-phosphate (R01529, EC 5.1.3.1). Catalysed by ribulose-phosphate 3-epimerase: rpe (CACET_c20820).
Step 5: D-Ribulose 5-phosphate <=> D-Ribose 5-phosphate. D-Ribose 5-phosphate <=> D-Ribulose 5-phosphate (R01056, EC 5.3.1.6). Catalysed by ribose 5-phosphate isomerase B: ripB (CACET_c02070).

[Reaction sequence 2]
Step 1: Sulfate <=> Adenylyl sulfate. ATP + Sulfate <=> Diphosphate + Adenylyl sulfate (R00529, EC 2.7.7.4). Catalysed by bifunctional enzyme CysN/CysC: cysNC (CACET_c13400); sulfate adenylyltransferase subunit 2: cysD1 (CACET_c13390).
Step 2: Adenylyl sulfate <=> 3'-Phosphoadenylyl sulfate. ATP + Adenylyl sulfate <=> ADP + 3'-Phosphoadenylyl sulfate (R00509, EC 2.7.1.25). Catalysed by adenylylsulfate kinase: cysC (CACET_c13360); bifunctional enzyme CysN/CysC: cysNC.
Step 3: 3'-Phosphoadenylyl sulfate <=> Sulfite. Thioredoxin + 3'-Phosphoadenylyl sulfate <=> Thioredoxin disulfide + Sulfite + Adenosine 3',5'-bisphosphate (R02021, EC 1.8.4.8). Catalysed by phosphoadenosine phosphosulfate reductase: CACET_c21440.
Step 4: Sulfite <=> Hydrogen sulfide. Hydrogen sulfide + 3 NADP+ + 3 H2O <=> Sulfite + 3 NADPH + 3 H+ (R00858, EC 1.8.1.2). Catalysed by anaerobic sulfite reductase subunit C: asrC (CACET_c37300); anaerobic sulfite reductase subunit A: asrA1 (CACET_c04130), asrA2 (CACET_c37280); anaerobic sulfite reductase subunit B: asrB1 (CACET_c04120), asrB2 (CACET_c37290). Alternatively: Hydrogen sulfide + 6 Oxidized ferredoxin + 3 H2O <=> Sulfite + 6 Reduced ferredoxin + 6 H+ (R00859, EC 1.8.7.1). Catalysed by sulfite reductase (ferredoxin): sir (CACET_c13320).

[Reaction sequence 3]
Step 1: Acetyl-CoA <=> Acetyl phosphate. Acetyl-CoA + Orthophosphate <=> CoA + Acetyl phosphate (R00230, EC 2.3.1.8). Catalysed by putative phosphotransacetylase: pduL2 (CACET_c21930), pduL3 (CACET_c30070).
Step 2: Acetyl phosphate <=> Acetate. ATP + Acetate <=> ADP + Acetyl phosphate (R00315, EC 2.7.2.1). Catalysed by acetate kinase: ackA (CACET_c20710).

[Reaction sequence 4 (genes listed for only part of it)]
Step 1: beta-D-Glucose 6-phosphate <=> D-Glucono-1,5-lactone 6-phosphate. beta-D-Glucose 6-phosphate + NADP+ <=> D-Glucono-1,5-lactone 6-phosphate + NADPH + H+ (R02736, EC 1.1.1.363, 1.1.1.49). Catalysed by glucose-6-phosphate 1-dehydrogenase: zwf (CACET_c22320). Alternatively: beta-D-Glucose 6-phosphate + NAD+ <=> D-Glucono-1,5-lactone 6-phosphate + NADH + H+ (R10907, EC 1.1.1.363). Catalysed by glucose-6-phosphate 1-dehydrogenase: zwf.
Step 2: D-Glucono-1,5-lactone 6-phosphate <=> 6-Phospho-D-gluconate. Reaction R02035. No gene is listed for this step.
Step 3: 6-Phospho-D-gluconate <=> D-Ribulose 5-phosphate. 6-Phospho-D-gluconate + NADP+ <=> D-Ribulose 5-phosphate + CO2 + NADPH + H+ (R01528, EC 1.1.1.44). Catalysed by 6-phosphogluconate dehydrogenase: gndA (CACET_c22330). Alternatively: 6-Phospho-D-gluconate + NAD+ <=> D-Ribulose 5-phosphate + CO2 + NADH + H+ (R10221, EC 1.1.1.343). Catalysed by 6-phosphogluconate dehydrogenase: gndA.
Step 4: D-Ribulose 5-phosphate <=> D-Xylulose 5-phosphate. Reaction R01529 (rpe), as in step 4 of reaction sequence 1.
Step 5: From the product of step 3: D-Ribulose 5-phosphate <=> D-Ribose 5-phosphate. Reaction R01056 (ripB), as in step 5 of reaction sequence 1.
Step 6: D-Ribose 5-phosphate + D-Xylulose 5-phosphate <=> Sedoheptulose 7-phosphate + D-Glyceraldehyde 3-phosphate. Reaction R01641 (CACET_c33110, CACET_c33120), as in step 3 of reaction sequence 1.
Step 7: Sedoheptulose 7-phosphate + D-Glyceraldehyde 3-phosphate <=> D-Erythrose 4-phosphate + D-Fructose 6-phosphate. Reaction R08575 (CACET_c01890), as in step 2 of reaction sequence 1.
Step 8: D-Erythrose 4-phosphate + D-Xylulose 5-phosphate <=> D-Fructose 6-phosphate + D-Glyceraldehyde 3-phosphate. Reaction R01067 (CACET_c33110, CACET_c33120), as in step 1 of reaction sequence 1.
Step 9: D-Fructose 6-phosphate <=> alpha-D-Glucose 6-phosphate. alpha-D-Glucose 6-phosphate <=> D-Fructose 6-phosphate (R13199, EC 5.3.1.9). Catalysed by glucose-6-phosphate isomerase: pgi (CACET_c07540).
Step 10: alpha-D-Glucose 6-phosphate <=> beta-D-Glucose 6-phosphate (R02739, EC 5.3.1.9). Catalysed by glucose-6-phosphate isomerase: pgi.

[Reaction sequence 5 (genes listed for only part of it)]
Step 1: CO2 + D-Ribulose 1,5-bisphosphate <=> 3-Phospho-D-glycerate. Reaction R00024. No gene is listed for this step.
Step 2: 3-Phospho-D-glycerate <=> 3-Phospho-D-glyceroyl phosphate. ATP + 3-Phospho-D-glycerate <=> ADP + 3-Phospho-D-glyceroyl phosphate (R01512, EC 2.7.2.3). Catalysed by phosphoglycerate kinase: pgk (CACET_c12360).
Step 3: 3-Phospho-D-glyceroyl phosphate <=> D-Glyceraldehyde 3-phosphate. D-Glyceraldehyde 3-phosphate + Orthophosphate + NAD+ <=> 3-Phospho-D-glyceroyl phosphate + NADH + H+ (R01061, EC 1.2.1.12). Catalysed by glyceraldehyde 3-phosphate dehydrogenase (phosphorylating): gap (CACET_c12350).
Step 4: D-Glyceraldehyde 3-phosphate <=> Glycerone phosphate (R01015, EC 5.3.1.1). Catalysed by triosephosphate isomerase (TIM): tpiA (CACET_c12370).
Step 5: D-Glyceraldehyde 3-phosphate + Glycerone phosphate <=> D-Fructose 1,6-bisphosphate. D-Fructose 1,6-bisphosphate <=> Glycerone phosphate + D-Glyceraldehyde 3-phosphate (R01068, EC 4.1.2.13). Catalysed by fructose-bisphosphate aldolase, class II: fba (CACET_c28090).
Step 6: D-Fructose 1,6-bisphosphate <=> D-Fructose 6-phosphate. D-Fructose 1,6-bisphosphate + H2O <=> D-Fructose 6-phosphate + Orthophosphate (R00762, EC 3.1.3.11). Catalysed by fructose-1,6-bisphosphatase II: glpX1 (CACET_c01900), glpX2 (CACET_c01910).
Step 7: D-Fructose 6-phosphate + D-Glyceraldehyde 3-phosphate <=> D-Erythrose 4-phosphate + D-Xylulose 5-phosphate. Reaction R01067 (CACET_c33110, CACET_c33120), as in step 1 of reaction sequence 1.
Step 8: D-Erythrose 4-phosphate + Glycerone phosphate <=> Sedoheptulose 1,7-bisphosphate. Sedoheptulose 1,7-bisphosphate <=> Glycerone phosphate + D-Erythrose 4-phosphate (R01829, EC 4.1.2.13). Catalysed by fructose-bisphosphate aldolase, class II: fba.
Step 9: From the product of step 7: D-Erythrose 4-phosphate + D-Fructose 6-phosphate <=> Sedoheptulose 7-phosphate + D-Glyceraldehyde 3-phosphate. Reaction R08575 (CACET_c01890), as in step 2 of reaction sequence 1.
Step 10: From the product of step 8: Sedoheptulose 1,7-bisphosphate <=> Sedoheptulose 7-phosphate. Reaction R01845. No gene is listed for this step.
Step 11: Sedoheptulose 7-phosphate + D-Glyceraldehyde 3-phosphate <=> D-Ribose 5-phosphate + D-Xylulose 5-phosphate. Reaction R01641 (CACET_c33110, CACET_c33120), as in step 3 of reaction sequence 1.
Step 12: D-Ribose 5-phosphate <=> D-Ribulose 5-phosphate. Reaction R01056 (ripB), as in step 5 of reaction sequence 1.
Step 13: From the product of step 11: D-Xylulose 5-phosphate <=> D-Ribulose 5-phosphate. Reaction R01529 (rpe), as in step 4 of reaction sequence 1.
Step 14: D-Ribulose 5-phosphate <=> D-Ribulose 1,5-bisphosphate. Reaction R01523. No gene is listed for this step.

[Reaction sequence 6 (genes listed for only part of it)]
Step 1: Acetyl-CoA <=> Pyruvate. 2 Reduced ferredoxin + Acetyl-CoA + CO2 + 2 H+ <=> 2 Oxidized ferredoxin + Pyruvate + CoA (R01196, EC 1.2.7.1, 1.2.7.11). Catalysed by pyruvate ferredoxin oxidoreductase alpha subunit: CACET_c05520, porA (CACET_c25340); pyruvate ferredoxin oxidoreductase beta subunit: porB1 (CACET_c05530), porB2 (CACET_c25350); pyruvate ferredoxin oxidoreductase delta subunit: porD1 (CACET_c05510), porD2 (CACET_c25370); pyruvate ferredoxin oxidoreductase gamma subunit: porG1 (CACET_c05500), porG2 (CACET_c25360); 2-oxoglutarate/2-oxoacid ferredoxin oxidoreductase subunit alpha: CACET_c34910, CACET_c37970; 2-oxoglutarate/2-oxoacid ferredoxin oxidoreductase subunit beta: CACET_c34900, CACET_c37960; pyruvate-ferredoxin/flavodoxin oxidoreductase: nifJ1 (CACET_c10140), nifJ2 (CACET_c37600). Alternatively: Pyruvate + CoA + Oxidized flavodoxin <=> Acetyl-CoA + CO2 + Reduced flavodoxin (R10866, EC 1.2.8.1). Catalysed by pyruvate-ferredoxin/flavodoxin oxidoreductase: nifJ1, nifJ2.
Step 2: Pyruvate <=> Phosphoenolpyruvate. ATP + Pyruvate + Orthophosphate <=> AMP + Phosphoenolpyruvate + Diphosphate (R00206, EC 2.7.9.1). Catalysed by pyruvate, orthophosphate dikinase: ppdK (CACET_c23310).
Step 3: Phosphoenolpyruvate <=> Oxaloacetate. Reaction R00345. No gene is listed for this step.
* Alternative to steps 2-3: Pyruvate <=> Oxaloacetate. ATP + Pyruvate + HCO3- <=> ADP + Orthophosphate + Oxaloacetate (R00344, EC 6.4.1.1). Catalysed by pyruvate carboxylase: pyc (CACET_c05600).
Step 4: Oxaloacetate <=> (S)-Malate. Reaction R00342. No gene is listed for this step.
Step 5: (S)-Malate <=> Fumarate. (S)-Malate <=> Fumarate + H2O (R01082, EC 4.2.1.2). Catalysed by fumarate hydratase subunit alpha: fumA (CACET_c34400); fumarate hydratase subunit beta: fumB (CACET_c34390).
Step 6: Fumarate <=> Succinate. Reaction R02164 or R00402. No gene is listed for this step.
Step 7: Succinate <=> Succinyl-CoA. Reaction R00405. No gene is listed for this step.
Step 8: Succinyl-CoA <=> 2-Oxoglutarate. 2 Reduced ferredoxin + Succinyl-CoA + CO2 + 2 H+ <=> 2 Oxidized ferredoxin + 2-Oxoglutarate + CoA (R01197, EC 1.2.7.11, 1.2.7.3). Catalysed by 2-oxoglutarate/2-oxoacid ferredoxin oxidoreductase subunit alpha: CACET_c34910, CACET_c37970; 2-oxoglutarate/2-oxoacid ferredoxin oxidoreductase subunit beta: CACET_c34900, CACET_c37960; 2-oxoglutarate ferredoxin oxidoreductase subunit delta: CACET_c34920, CACET_c37980; 2-oxoglutarate ferredoxin oxidoreductase subunit gamma: CACET_c34890, CACET_c37950.
Step 9: 2-Oxoglutarate <=> Isocitrate. Reaction R00267. No gene is listed for this step.
Step 10: Isocitrate <=> cis-Aconitate. Isocitrate <=> cis-Aconitate + H2O (R01900, EC 4.2.1.3). Catalysed by aconitate hydratase A / 2-methylisocitrate dehydratase: aco (CACET_c05320).
Step 11: cis-Aconitate <=> Citrate. Citrate <=> cis-Aconitate + H2O (R01325, EC 4.2.1.3). Catalysed by aconitate hydratase A / 2-methylisocitrate dehydratase: aco.
Step 12: Citrate <=> (3S)-Citryl-CoA. Reaction R01322. No gene is listed for this step.
Step 13: (3S)-Citryl-CoA <=> Oxaloacetate + Acetyl-CoA. Reaction R00354. No gene is listed for this step.

[Reaction sequence 7 (genes listed for only part of it)]
Step 1: CO2 <=> CO. CO + H2O + 2 Oxidized ferredoxin <=> CO2 + 2 Reduced ferredoxin + 2 H+ (R07157, EC 1.2.7.4). Catalysed by anaerobic carbon-monoxide dehydrogenase iron sulfur subunit: CACET_c16210; anaerobic carbon-monoxide dehydrogenase catalytic subunit: acsA1 (CACET_c09110), acsA2 (CACET_c10200), CACET_c16200, acsA3 (CACET_c26140).
Step 2: From the substrate of step 1: CO2 <=> Formate. Reaction R00134 or R12754. No gene is listed for this step.
Step 3: Formate + Tetrahydrofolate <=> 10-Formyltetrahydrofolate. Tetrahydrofolate + Formate + ATP <=> ADP + Orthophosphate + 10-Formyltetrahydrofolate (R00943, EC 6.3.4.3). Catalysed by formate--tetrahydrofolate ligase: fhs (CACET_c10220).
Step 4: 10-Formyltetrahydrofolate <=> 5,10-Methenyltetrahydrofolate. 5,10-Methenyltetrahydrofolate + H2O <=> 10-Formyltetrahydrofolate + H+ (R01655, EC 3.5.4.9). Catalysed by methylenetetrahydrofolate dehydrogenase (NADP+) / methenyltetrahydrofolate cyclohydrolase: folD (CACET_c10240).
Step 5: 5,10-Methenyltetrahydrofolate <=> 5,10-Methylenetetrahydrofolate. 5,10-Methylenetetrahydrofolate + NADP+ <=> 5,10-Methenyltetrahydrofolate + NADPH (R01220, EC 1.5.1.5). Catalysed by methylenetetrahydrofolate dehydrogenase (NADP+) / methenyltetrahydrofolate cyclohydrolase: folD.
Step 6: 5,10-Methylenetetrahydrofolate <=> 5-Methyltetrahydrofolate. 5-Methyltetrahydrofolate + NAD+ <=> 5,10-Methylenetetrahydrofolate + NADH + H+ (R07168, EC 1.5.1.54). Catalysed by methylenetetrahydrofolate reductase (NADH): metF1 (CACET_c10260), metF2 (CACET_c38460).
Step 7: CO + 5-Methyltetrahydrofolate <=> Tetrahydrofolate + Acetyl-CoA. 5-Methyltetrahydrofolate + Co(I) corrinoid protein + H+ <=> Methyl-Co(III) corrinoid protein + Tetrahydrofolate (R02289, EC 2.1.1.258). Catalysed by 5-methyltetrahydrofolate corrinoid/iron sulfur protein methyltransferase: acsE (CACET_c10310), CACET_c12990, metH2 (CACET_c32510). Then: Acetyl-CoA + Co(I) corrinoid protein + H+ <=> CO + Methyl-Co(III) corrinoid protein + CoA (R08433, EC 2.3.1.169). Catalysed by acetyl-CoA synthase: acsB (CACET_c10320). Alternatively: Tetrahydrofolate + Acetyl-CoA <=> 5-Methyltetrahydrofolate + CoA + CO (R10243, EC 2.1.1.258, 2.3.1.169). Catalysed by acetyl-CoA decarbonylase/synthase, CODH/ACS complex subunit delta: acsD (CACET_c10290); acetyl-CoA decarbonylase/synthase, CODH/ACS complex subunit gamma: acsC (CACET_c10300); acetyl-CoA synthase: acsB; 5-methyltetrahydrofolate corrinoid/iron sulfur protein methyltransferase: acsE, CACET_c12990, metH2.

[Reaction sequence 8 (genes listed for only part of it)]
Step 1: D-Galacturonate <=> D-Tagaturonate (R01983, EC 5.3.1.12). Catalysed by glucuronate isomerase: uxaC (CACET_c11690).
Step 2: D-Tagaturonate <=> D-Altronate. Reaction R02555. No gene is listed for this step.
Step 3: D-Altronate <=> 2-Dehydro-3-deoxy-D-gluconate. D-Altronate <=> 2-Dehydro-3-deoxy-D-gluconate + H2O (R01540, EC 4.2.1.7). Catalysed by altronate dehydratase small subunit: uxaA1 (CACET_c14810), uxaA4 (CACET_c38400); altronate dehydratase large subunit: uxaA2 (CACET_c14820), uxaA3 (CACET_c38390).
Step 4: 2-Dehydro-3-deoxy-D-gluconate <=> 2-Dehydro-3-deoxy-6-phospho-D-gluconate. ATP + 2-Dehydro-3-deoxy-D-gluconate <=> ADP + 2-Dehydro-3-deoxy-6-phospho-D-gluconate (R01541, EC 2.7.1.45). Catalysed by 2-dehydro-3-deoxygluconokinase: kdgK1 (CACET_c06450), kdgK2 (CACET_c06460).
Step 5: 2-Dehydro-3-deoxy-6-phospho-D-gluconate <=> Pyruvate + D-Glyceraldehyde 3-phosphate. 2-Dehydro-3-deoxy-6-phospho-D-gluconate <=> D-Glyceraldehyde 3-phosphate + Pyruvate (R05605, EC 4.1.2.14). Catalysed by 2-dehydro-3-deoxyphosphogluconate aldolase / (4S)-4-hydroxy-2-oxoglutarate aldolase: kdgA (CACET_c06440).

[Further reactions]
* Acetyl-CoA <=> Malonyl-CoA. ATP + Acetyl-CoA + HCO3- <=> ADP + Orthophosphate + Malonyl-CoA (R00742, EC 6.4.1.2). Catalysed by acetyl-CoA carboxylase, biotin carboxylase subunit: accC (CACET_c22480); acetyl-CoA carboxylase carboxyl transferase subunit alpha: accA (CACET_c22500); acetyl-CoA carboxylase carboxyl transferase subunit beta: accD (CACET_c22490); acetyl-CoA carboxylase biotin carboxyl carrier protein: accB (CACET_c22470).
* Acetoacetyl-CoA <=> Acetyl-CoA. 2 Acetyl-CoA <=> CoA + Acetoacetyl-CoA (R00238, EC 2.3.1.9). Catalysed by acetyl-CoA C-acetyltransferase: thlA (CACET_c04300).
* 2-Hydroxymuconate <=> gamma-Oxalocrotonate (R03966, EC 5.3.2.6). Catalysed by 4-oxalocrotonate tautomerase: CACET_c02820, CACET_c21200.
* 4-Hydroxy-2-oxopentanoate <=> Pyruvate + Acetaldehyde. Acetaldehyde + Pyruvate <=> 4-Hydroxy-2-oxopentanoate (R00750, EC 4.1.3.39). Catalysed by 4-hydroxy 2-oxovalerate aldolase: CACET_c06850.
* Acetaldehyde <=> Acetyl-CoA. Acetaldehyde + CoA + NAD+ <=> Acetyl-CoA + NADH + H+ (R00228, EC 1.2.1.10). Catalysed by acetaldehyde dehydrogenase (acetylating): CACET_c04020, CACET_c30080.
* 2-Hydroxy-5-methyl-cis,cis-muconate <=> 2-Oxo-5-methyl-cis-muconate (R05389, EC 5.3.2.6). Catalysed by 4-oxalocrotonate tautomerase: CACET_c02820, CACET_c21200.
* 2-Oxoglutarate <=> L-Glutamate. L-Glutamate + NADP+ + H2O <=> 2-Oxoglutarate + Ammonia + NADPH + H+ (R00248, EC 1.4.1.13, 1.4.1.4). Catalysed by glutamate dehydrogenase (NADP+): gdh (CACET_c38240); glutamate synthase (NADPH) large chain: CACET_c06820, gltA (CACET_c13790); glutamate synthase (NADPH) small chain: gltD (CACET_c00950), gltB (CACET_c13800).
* L-Glutamate <=> L-threo-3-Methylaspartate. L-threo-3-Methylaspartate <=> L-Glutamate (R00262, EC 5.4.99.1). Catalysed by methylaspartate mutase sigma subunit: glmS1 (CACET_c34440); methylaspartate mutase epsilon subunit: glmE (CACET_c34420).
* L-threo-3-Methylaspartate <=> Mesaconate. L-threo-3-Methylaspartate <=> Mesaconate + Ammonia (R03696, EC 4.3.1.2). Catalysed by methylaspartate ammonia-lyase: CACET_c34410.
* 5-Aminopentanoate <=> 5-Oxopentanoate. 5-Aminopentanoate + 2-Oxoglutarate <=> 5-Oxopentanoate + L-Glutamate (R02274, EC 2.6.1.48). Catalysed by 4-aminobutyrate aminotransferase / (S)-3-amino-2-methylpropionate transaminase / 5-aminovalerate transaminase: gabT (CACET_c16170).
* Glycine <=> L-Serine. 5,10-Methylenetetrahydrofolate + Glycine + H2O <=> Tetrahydrofolate + L-Serine (R00945, EC 2.1.2.1). Catalysed by glycine hydroxymethyltransferase: glyA1 (CACET_c17460), glyA2 (CACET_c38010).
* Hydroxypyruvate <=> D-Glycerate. D-Glycerate + NAD+ <=> Hydroxypyruvate + NADH + H+ (R01388, EC 1.1.1.26). Catalysed by glyoxylate reductase: gyaR (CACET_c29660).
* D-Glycerate <=> 2-Phospho-D-glycerate. D-Glycerate + ATP <=> 2-Phospho-D-glycerate + ADP (R08572, EC 2.7.1.165). Catalysed by glycerate 2-kinase: ttuD (CACET_c11470), gck (CACET_c28990).
* 2-Phospho-D-glycerate <=> Phosphoenolpyruvate. 2-Phospho-D-glycerate <=> Phosphoenolpyruvate + H2O (R00658, EC 4.2.1.11). Catalysed by enolase 1/2/3: eno (CACET_c12390).
* Phenylacetic acid <=> Phenylacetyl-CoA. ATP + Phenylacetic acid + CoA <=> AMP + Diphosphate + Phenylacetyl-CoA (R02539, EC 6.2.1.30). Catalysed by phenylacetate-CoA ligase: paaK (CACET_c05480).
* (3S)-3-Hydroxyadipyl-CoA <=> 3-Oxoadipyl-CoA. (3S)-3-Hydroxyadipyl-CoA + NAD+ <=> 3-Oxoadipyl-CoA + NADH + H+ (R06941, EC 1.1.1.157). Catalysed by 3-hydroxybutyryl-CoA dehydrogenase: hbd (CACET_c04280).
* CO2 <=> Formylmethanofuran. Formylmethanofuran + 2 Oxidized ferredoxin + H2O <=> Methanofuran + 2 Reduced ferredoxin + CO2 + 2 H+ (R03015, EC 1.2.7.12). Catalysed by formylmethanofuran dehydrogenase subunit E: fwdE (CACET_c07900).
* Acetyl-CoA <=> 5-Methyl-5,6,7,8-tetrahydromethanopterin. Acetyl-CoA + 5,6,7,8-Tetrahydromethanopterin <=> CoA + 5-Methyl-5,6,7,8-tetrahydromethanopterin + CO (R09096). Catalysed by acetyl-CoA decarbonylase/synthase, CODH/ACS complex subunit delta: acsD; acetyl-CoA decarbonylase/synthase, CODH/ACS complex subunit gamma: acsC.
* Cadaverine <=> 5-Aminopentanal. Cadaverine + 2-Oxoglutarate <=> 5-Aminopentanal + L-Glutamate (R12214, EC 2.6.1.82). Catalysed by putrescine aminotransferase: patA (CACET_c35030).
* D-Galactonate <=> 2-Dehydro-3-deoxy-D-galactonate. D-Galactonate <=> 2-Dehydro-3-deoxy-D-galactonate + H2O (R03033, EC 4.2.1.6). Catalysed by galactonate dehydratase: dgoD (CACET_c06540).

This pathway is Microbial metabolism in diverse environments - Andreesenella acetica.
KEGG pathway cace01120
Class: Pathway map
